akk_GCF_018847015.1 (Zhangjyfree/fast-mic-manuscript): succinate to plastoquinol oxidase
Organism: an organism or community that the file does not name
7 reactions and 1 gene.

1. fumarate reductase, EC 1.3.5.1
   Fumarate + Menaquinol 8 -> Succinate + Menaquinone 8  (cytosol)
   Genes: NZ_CP072018_1_1247

2. fumarate reductase complex (i.e. FRD, involved in anaerobic respiration, repressed in aerobic respiration), EC 1.3.5.1
   Succinate + Ubiquinone-8 -> Fumarate + Ubiquinol-8  (cytosol)
   Genes: NZ_CP072018_1_1247

3. fumarate reductase, EC 1.3.5.1
   Fumarate + 2-Demethylmenaquinol 8 -> Succinate + 2-Demethylmenaquinone 8  (cytosol)
   Genes: NZ_CP072018_1_1247

4. Succinic dehydrogenase, EC 1.3.5.1
   Succinate + Ubiquinone-6 -> Fumarate + Ubiquinol-6  (cytosol)
   Genes: NZ_CP072018_1_1247

5. fumarate reductase, EC 1.3.5.1
   Fumarate + Menaquinol6 -> Succinate + Menaquinone6  (cytosol)
   Genes: NZ_CP072018_1_1247

6. succinate dehydrogenase (menaquinol 7:0 proton), EC 1.3.5.1
   Fumarate [cytosol] + mql7 [extracellular space] <-> Succinate [cytosol] + Menaquinone 7 [extracellular space]
   Genes: NZ_CP072018_1_1247

7. succinate dehydrogenase (methylmenaquinol 7: 0proton), EC 1.3.5.1
   Fumarate [cytosol] + methymenaquinol 7 [extracellular space] -> Succinate [cytosol] + methylmenaquinone 7 [extracellular space]
   Genes: NZ_CP072018_1_1247